176279.9 (emmamglass/Bacterial_Pathogens_GENRE_Database): Nicotinate and nicotinamide metabolism
Organism: Staphylococcus epidermidis RP62A
15 reactions and 17 genes.
The model file names no subsystems; reactions are grouped by the subsystem or pathway that their identifiers have in BiGG, VMH, KEGG or MetaCyc, so a group may be only a fragment of its pathway.
The model names genes by KEGG entries, such as ser:SERP0587. These are probably homologs, not this organism's own genes.

1. Rxnbwi-19.X (rxn38696_c), EC 2.7.1.23
   ATP + NAD <=> NADP + ADP + H+  (cytosol)
   Genes: ser:SERP0587

2. NAD diphosphatase (rxn38181_c), EC 3.6.1.22, 3.6.1.9
   H2O + NAD => AMP + 2 H+ + Nicotinamide ribonucleotide  (cytosol)
   Genes: dao:Desac_2617 or fbu:UJ101_01611

3. Nicotinamide ribonucleotide phosphohydrolase (rxn30860_c), EC 3.1.3.5
   Nicotinamide ribonucleotide + H2O <=> N-Ribosylnicotinamide + Phosphate  (cytosol)
   Genes: cpip:CJF12_05395 or sff:FOB90_10370

4. N-ribosylnicotinamide ribohydrolase (rxn15165_c), EC 3.2.2.-, 3.2.2.1
   H2O + N-Ribosylnicotinamide => Nicotinamide + beta-D-Ribofuranose + H+  (cytosol)
   Genes: ser:SERP1865 or ppe:PEPE_0161

5. Nicotinamidase (rxn38280_c), EC 3.5.1.19, 3.5.1.4
   H2O + Nicotinamide <=> NH3 + Niacin  (cytosol)
   Genes: dku:Desku_1472

6. Nicotinate Phosphoribosyltransferase (rxn31946_c), EC 2.4.2.11
   PPi + Nicotinate ribonucleotide <=> PRPP + Niacin  (cytosol)
   Genes: ser:SERP1450 or aaxa:NCTC10138_01451

7. Nicotinate D-ribonucleoside:orthophosphate ribosyltransferase (rxn01647_c), EC 2.4.2.1
   Nicotinate D-ribonucleoside + Phosphate <=> H+ + Niacin + Ribose 1-phosphate  (cytosol)
   Genes: ser:SERP1747

8. N-Ribosylnicotinamide:orthophosphate ribosyltransferase (rxn01646_c), EC 2.4.2.1
   Phosphate + N-Ribosylnicotinamide <=> H+ + Nicotinamide + Ribose 1-phosphate  (cytosol)
   Genes: ser:SERP1747

9. ATP:N-ribosylnicotinamide 5'-phosphotransferase (rxn01671_c), EC 2.7.1.22
   ATP + N-Ribosylnicotinamide <=> ADP + H+ + Nicotinamide ribonucleotide  (cytosol)
   Genes: smf:Smon_0517

10. Atp:Nicotinamide-Nucleotide Adenylyltransferase, Nucleus (rxn35311_c), EC 2.7.7.1, 2.7.7.18
   ATP + Nicotinamide ribonucleotide <=> NAD + PPi  (cytosol)
   Genes: mul:MUL_3692 or clt:CM240_1495 or ser:SERP1161 or smf:Smon_0517

11. Nicotinamide-D-ribonucleotide amidohydrolase (rxn01669_c), EC 3.5.1.42
   H2O + Nicotinamide ribonucleotide <=> NH3 + Nicotinate ribonucleotide  (cytosol)
   Genes: sepp:SEB_00940

12. Nicotinate D-ribonucleotide phosphohydrolase (rxn02400_c), EC 3.1.3.5
   Nicotinate ribonucleotide + H2O => Nicotinate D-ribonucleoside + Phosphate  (cytosol)
   Genes: cpip:CJF12_05395 or sff:FOB90_10370

13. Atp:Nicotinamide-Nucleotide Adenylyltransferase, Nucleus (rxn35310_c), EC 2.7.7.1, 2.7.7.18
   ATP + Nicotinate ribonucleotide => Deamido-NAD + PPi  (cytosol)
   Genes: mul:MUL_3692 or clt:CM240_1495 or ser:SERP1161 or smf:Smon_0517

14. Deamino-NAD+ nucleotidohydrolase (rxn02154_c), EC 3.6.1.22, 3.6.1.9
   H2O + Deamido-NAD <=> AMP + 2 H+ + Nicotinate ribonucleotide  (cytosol)
   Genes: dao:Desac_2617 or fbu:UJ101_01611

15. Nad(+) Synthetase (rxn32216_c), EC 6.3.1.5, 6.3.5.1
   ATP + NH3 + Deamido-NAD => NAD + PPi + AMP + 2 H+  (cytosol)
   Genes: ser:SERP1449